A KEGG organism pathway
Organism: Hymenobacter sp. APR13 (Prokaryotes > Bacteria > Bacteroidota > Hymenobacter)
Derived from the reference map by orthology, which does not show that the pathway is active here.

Reaction sequence 1 (genes listed for only part of it)
(1) Geranylgeranyl diphosphate => Prephytoene diphosphate. 2 Geranylgeranyl diphosphate <=> Diphosphate + Prephytoene diphosphate (R02065, EC 2.5.1.32). Catalysed by 15-cis-phytoene synthase: N008_02200.
(2) Prephytoene diphosphate => 15-cis-Phytoene. Prephytoene diphosphate <=> Diphosphate + 15-cis-Phytoene (R04218, EC 2.5.1.32). Catalysed by 15-cis-phytoene synthase: N008_02200.
(3) 15-cis-Phytoene => 15,9'-dicis-Phytofluene. Reaction R09653. No gene is listed for this step.
(4) 15,9'-dicis-Phytofluene => 9,15,9'-tricis-zeta-Carotene. Reaction R09654. No gene is listed for this step.
(5) 9,15,9'-tricis-zeta-Carotene => 9,9'-dicis-zeta-Carotene. Reaction R09655. No gene is listed for this step.
(6) 9,9'-dicis-zeta-Carotene => 7,9,9'-tricis-Neurosporene. Reaction R09656. No gene is listed for this step.
(7) 7,9,9'-tricis-Neurosporene => 7,9,7',9'-tetracis-Lycopene. Reaction R09658. No gene is listed for this step.
(8) 7,9,7',9'-tetracis-Lycopene => Lycopene. Reaction R07512. No gene is listed for this step.
(9) From the product of step 2: 15-cis-Phytoene => all-trans-Phytofluene. 15-cis-Phytoene + Acceptor <=> all-trans-Phytofluene + Reduced acceptor (R09692, EC 1.3.99.28, 1.3.99.29, 1.3.99.31). Catalysed by phytoene desaturase: N008_02205.
(10) all-trans-Phytofluene => all-trans-zeta-Carotene. all-trans-Phytofluene + Acceptor <=> all-trans-zeta-Carotene + Reduced acceptor (R04787, EC 1.3.99.28, 1.3.99.29, 1.3.99.31). Catalysed by phytoene desaturase: N008_02205.
(11) all-trans-zeta-Carotene => all-trans-Neurosporene. all-trans-zeta-Carotene + Reduced acceptor + Oxygen <=> all-trans-Neurosporene + 2 H2O + Acceptor (R04798, EC 1.3.99.26, 1.3.99.28, 1.3.99.31). Catalysed by phytoene desaturase: N008_02205.
(12) all-trans-Neurosporene => Lycopene. all-trans-Neurosporene + Reduced acceptor + Oxygen <=> Lycopene + Acceptor + 2 H2O (R04800, EC 1.3.99.26, 1.3.99.31). Catalysed by phytoene desaturase: N008_02205.

Reaction sequence 2
(1) beta-Carotene => Echinenone. beta-Carotene + 2 Reduced acceptor + 2 Oxygen <=> Echinenone + 2 Acceptor + 3 H2O (R05345, EC 1.14.99.63). Catalysed by beta-carotene/zeaxanthin 4-ketolase: N008_02185.
(2) Echinenone => Canthaxanthin. Echinenone + 2 Reduced acceptor + 2 Oxygen <=> Canthaxanthin + 2 Acceptor + 3 H2O (R07563, EC 1.14.99.63). Catalysed by beta-carotene/zeaxanthin 4-ketolase: N008_02185.
(3) Canthaxanthin => Phoenicoxanthin. Canthaxanthin + 2 Reduced ferredoxin + H+ + Oxygen <=> Phoenicoxanthin + 2 Oxidized ferredoxin + H2O (R07568, EC 1.14.15.24). Catalysed by beta-carotene 3-hydroxylase: N008_02220.
(4) Phoenicoxanthin => Astaxanthin. Phoenicoxanthin + 2 Reduced ferredoxin + H+ + Oxygen <=> Astaxanthin + 2 Oxidized ferredoxin + H2O (R07572, EC 1.14.15.24). Catalysed by beta-carotene 3-hydroxylase: N008_02220.

Reaction sequence 3
(1) Lycopene <=> gamma-Carotene (R05341, EC 5.5.1.19). Catalysed by lycopene beta-cyclase: N008_07240.
(2) gamma-Carotene <=> beta-Carotene (R03824, EC 5.5.1.19). Catalysed by lycopene beta-cyclase: N008_07240.
(3) beta-Carotene => beta-Cryptoxanthin. beta-Carotene + 2 Reduced ferredoxin + H+ + Oxygen <=> beta-Cryptoxanthin + 2 Oxidized ferredoxin + H2O (R07558, EC 1.14.15.24). Catalysed by beta-carotene 3-hydroxylase: N008_02220.
(4) beta-Cryptoxanthin => Zeaxanthin. beta-Cryptoxanthin + 2 Reduced ferredoxin + H+ + Oxygen <=> Zeaxanthin + 2 Oxidized ferredoxin + H2O (R07559, EC 1.14.15.24). Catalysed by beta-carotene 3-hydroxylase: N008_02220.

Reaction sequence 4 (genes listed for only part of it)
(1) Lycopene => delta-Carotene. Reaction R06963. No gene is listed for this step.
(2) delta-Carotene <=> alpha-Carotene (R06962, EC 5.5.1.19). Catalysed by lycopene beta-cyclase: N008_07240.
(3) alpha-Carotene => Zeinoxanthin. alpha-Carotene + 2 Reduced ferredoxin + H+ + Oxygen <=> Zeinoxanthin + 2 Oxidized ferredoxin + H2O (R07530, EC 1.14.15.24). Catalysed by beta-carotene 3-hydroxylase: N008_02220.
(4) Zeinoxanthin => Lutein. Reaction R07531. No gene is listed for this step.

Further reactions
* 4,4'-Diaponeurosporen-4-al => 4,4'-Diaponeurosporenic acid. 4,4'-Diaponeurosporen-4-al + Reduced acceptor + Oxygen <=> 4,4'-Diaponeurosporenic acid + Acceptor + H2O (R09728, EC 1.2.99.-). Catalysed by diapolycopene oxygenase: N008_08365.
* Prephytoene diphosphate => 15-cis-Phytoene. Prephytoene diphosphate <=> all-trans-Phytoene + Diphosphate (R07270, EC 2.5.1.32). Catalysed by 15-cis-phytoene synthase: N008_02200.
* all-trans-Neurosporene <=> beta-Zeacarotene (R04801, EC 5.5.1.19). Catalysed by lycopene beta-cyclase: N008_07240.
* beta-Zeacarotene <=> 7,8-Dihydro-beta-carotene (R07856, EC 5.5.1.19). Catalysed by lycopene beta-cyclase: N008_07240.
* 4,4'-Diaponeurosporene => 4,4'-Diaponeurosporenic acid. 4,4'-Diaponeurosporene + 3 Reduced acceptor + 3 Oxygen <=> 4,4'-Diaponeurosporenic acid + 3 Acceptor + 4 H2O (R07654). Catalysed by diapolycopene oxygenase: N008_08365.
* 4,4'-Diapolycopene => 4,4'-Diapolycopenedial. 4,4'-Diapolycopene + 4 Reduced acceptor + 4 Oxygen <=> 4,4'-Diapolycopenedial + 4 Acceptor + 6 H2O (R09671, EC 1.14.99.44). Catalysed by diapolycopene oxygenase: N008_08365.
* (3R,2'S)-Myxol 2'-alpha-L-fucoside => (3S,2'S)-4-Ketomyxol 2'-alpha-L-fucoside. (3R,2'S)-Myxol 2'-alpha-L-fucoside + 2 Reduced acceptor + 2 Oxygen <=> (3S,2'S)-4-Ketomyxol 2'-alpha-L-fucoside + 2 Acceptor + 3 H2O (R07557, EC 1.14.99.64). Catalysed by beta-carotene/zeaxanthin 4-ketolase: N008_02185.
* alpha-Cryptoxanthin => Lutein. alpha-Cryptoxanthin + 2 Reduced ferredoxin + H+ + Oxygen <=> Lutein + 2 Oxidized ferredoxin + H2O (R07851, EC 1.14.15.24). Catalysed by beta-carotene 3-hydroxylase: N008_02220.
* Echinenone => 3'-Hydroxyechinenone. Echinenone + 2 Reduced ferredoxin + H+ + Oxygen <=> 3'-Hydroxyechinenone + 2 Oxidized ferredoxin + H2O (R07561, EC 1.14.15.24). Catalysed by beta-carotene 3-hydroxylase: N008_02220.
* 3'-Hydroxyechinenone => Phoenicoxanthin. 3'-Hydroxyechinenone + 2 Reduced acceptor + 2 Oxygen <=> Phoenicoxanthin + 2 Acceptor + 3 H2O (R07566, EC 1.14.99.64). Catalysed by beta-carotene/zeaxanthin 4-ketolase: N008_02185.
* 3'-Hydroxyechinenone => Adonixanthin. 3'-Hydroxyechinenone + 2 Reduced ferredoxin + H+ + Oxygen <=> Adonixanthin + 2 Oxidized ferredoxin + H2O (R07569, EC 1.14.15.24). Catalysed by beta-carotene 3-hydroxylase: N008_02220.
* Adonixanthin => Astaxanthin. Adonixanthin + 2 Reduced acceptor + 2 Oxygen <=> Astaxanthin + 2 Acceptor + 3 H2O (R07573, EC 1.14.99.64). Catalysed by beta-carotene/zeaxanthin 4-ketolase: N008_02185.
* Echinenone => 3-Hydroxyechinenone. Echinenone + 2 Reduced ferredoxin + H+ + Oxygen <=> 3-Hydroxyechinenone + 2 Oxidized ferredoxin + H2O (R07562, EC 1.14.15.24). Catalysed by beta-carotene 3-hydroxylase: N008_02220.
* 3-Hydroxyechinenone => Phoenicoxanthin. 3-Hydroxyechinenone + 2 Reduced acceptor + 2 Oxygen <=> Phoenicoxanthin + 2 Acceptor + 3 H2O (R07567, EC 1.14.99.63). Catalysed by beta-carotene/zeaxanthin 4-ketolase: N008_02185.
* 3-Hydroxyechinenone => Adonixanthin. 3-Hydroxyechinenone + 2 Reduced ferredoxin + H+ + Oxygen <=> Adonixanthin + 2 Oxidized ferredoxin + H2O (R07570, EC 1.14.15.24). Catalysed by beta-carotene 3-hydroxylase: N008_02220.
* Zeaxanthin => Adonixanthin. Zeaxanthin + 2 Reduced acceptor + 2 Oxygen <=> Adonixanthin + 2 Acceptor + 3 H2O (R07571, EC 1.14.99.64). Catalysed by beta-carotene/zeaxanthin 4-ketolase: N008_02185.
* beta-Cryptoxanthin => 3'-Hydroxyechinenone. beta-Cryptoxanthin + 2 Reduced acceptor + 2 Oxygen <=> 3'-Hydroxyechinenone + 2 Acceptor + 3 H2O (R07564, EC 1.14.99.63). Catalysed by beta-carotene/zeaxanthin 4-ketolase: N008_02185.
* beta-Cryptoxanthin => 3-Hydroxyechinenone. beta-Cryptoxanthin + 2 Reduced acceptor + 2 Oxygen <=> 3-Hydroxyechinenone + 2 Acceptor + 3 H2O (R07565, EC 1.14.99.64). Catalysed by beta-carotene/zeaxanthin 4-ketolase: N008_02185.

The pathway described above: Carotenoid biosynthesis - Hymenobacter sp. APR13
KEGG pathway hym00906
Class: Metabolism > Metabolism of terpenoids and polyketides

Modules complete in this genome
* Lycopene biosynthesis, geranylgeranyl-PP => lycopene (M00097)
* Astaxanthin biosynthesis, beta-carotene => astaxanthin (M01044)
* Zeaxanthin biosynthesis, lycopene => beta-carotene => zeaxanthin (M01045)
